One subsystem of Model Exported from COBRA Toolbox (hongzhonglu/yeast_GEM_multi_omics_analysis), a genome-scale metabolic model of Saccharomyces cerevisiae S288C: 6 reactions and 4 genes.

1. acetyl-CoA C-acetyltransferase
   2 acetyl-CoA ⇌ acetoacetyl-CoA + CoA  (cytoplasm)
   Genes: ERG10 [YPL028W]

2. acetyl-CoA C-acetyltransferase
   2 acetyl-CoA ⇌ acetoacetyl-CoA + CoA  (cytoplasm)
   Genes: ERG10 [YPL028W]

3. acyl-CoA oxidase (hexacosanoyl-CoA)
   hexacosanoyl-CoA + oxygen → hydrogen peroxide + trans-hexacos-2-enoyl-CoA  (cytoplasm)
   Genes: POX1 [YGL205W]

4. 2-enoyl-CoA hydratase (3-hydroxyhexacosanoyl-CoA)
   H2O + trans-hexacos-2-enoyl-CoA → (S)-3-hydroxyhexacosanoyl-CoA  (cytoplasm)
   Genes: FOX2 [YKR009C]

5. 3-hydroxyacyl-CoA dehydrogenase (3-oxohexacosanoyl-CoA)
   (S)-3-hydroxyhexacosanoyl-CoA + NAD → 3-oxohexacosanoyl-CoA + H+ + NADH  (cytoplasm)
   Genes: FOX2 [YKR009C]

6. acetyl-CoA C-acyltransferase (tetracosanoyl-CoA)
   3-oxohexacosanoyl-CoA + CoA → acetyl-CoA + tetracosanoyl-CoA  (cytoplasm)
   Genes: POT1 [YIL160C]

Subsystem: Fatty acid degradation